AGORA2 Klebsiella pneumoniae UHKPC 52: Vitamin B12 metabolism
Organism: Klebsiella pneumoniae UHKPC 52
35 reactions and 27 genes.
Reactions are grouped by the subsystem they have in other AGORA2 strains.

1. Cobinamide adenyltransferase, EC 2.5.1.17
   ATP + Cobinamide + proton <-> Adenosyl cobinamide + triphosphate(5-)  (cytoplasm)
   Genes: Y974_RS24775

2. adenosylcobinamide amidohydrolase, EC 3.5.1.90
   adenosyl-cobyric acid + 1-Aminopropan-2-ol <-> Adenosyl cobinamide + Water  (cytoplasm)
   Genes: WP_002898593.1

3. Adenosyl cobinamide kinase, EC 2.7.1.156
   Adenosyl cobinamide + ATP -> Adenosyl cobinamide phosphate + ADP + proton  (cytoplasm)
   Genes: Y974_RS15495 or WP_002888368.1 or WP_002912697.1 or Y974_RS06545

4. Adenosyl cobinamide phosphate guanyltransferase, EC 2.7.1.156
   Adenosyl cobinamide phosphate + GTP + proton -> Adenosine-GDP-cobinamide + Diphosphate  (cytoplasm)
   Genes: Y974_RS15495

5. Adenosylcobalamin 5-phosphate synthase, EC 3.1.3.73
   Adenosine-GDP-cobinamide + N1-(alpha-D-ribosyl)-5,6-dimethylbenzimidazole -> Adenosylcobalamin + GMP + proton  (cytoplasm)
   Genes: Y974_RS18815

6. cob(I)alamin adenosyltransferase, EC 2.5.1.17
   ATP + Cob(I)alamin + proton <-> Adenosylcobalamin + triphosphate(5-)  (cytoplasm)

7. Adenosyl cobinamide kinase (GTP), EC 2.7.1.156
   Adenosyl cobinamide + GTP -> Adenosyl cobinamide phosphate + GDP + proton  (cytoplasm)
   Genes: Y974_RS15495 or WP_002888368.1 or WP_002912697.1 or Y974_RS06545

8. NADH cobIIalamin oxidoreductase, EC 1.16.1.4
   2 Cob(I)alamin + proton + Nicotinamide adenine dinucleotide <-> 2 Cob(II)alamin + Nicotinamide adenine dinucleotide - reduced  (cytoplasm)
   Genes: Y974_RS15325

9. precorrin-8X methylmutase, EC 5.4.1.2
   cobalt-precorrin 8 <-> Cobyrinate  (cytoplasm)
   Genes: Y974_RS15425 or Y974_RS02895

10. Cob(II)yrinate a,c-diamide synthase (glutamine-hydrolysing), EC 6.3.1.-
   2 ATP + Cobyrinate + 2 L-glutamine + Water -> 2 ADP + Cob(II)yrinate a,c diamide + 2 L-glutamate + proton + Diphosphate  (cytoplasm)
   Genes: WP_002915727.1 or WP_004152029.1

11. cob(II)yrinic acid a,c-diamide reductase, EC 1.16.8.1
   2 Cob(II)yrinate a,c diamide + Nicotinamide adenine dinucleotide - reduced -> 2 Cob(I)yrinate a,c diamide + proton + Nicotinamide adenine dinucleotide  (cytoplasm)

12. cob(I)yrinic acid a,c-diamide adenosyltransferase, EC 2.5.1.17
   ATP + Cob(I)yrinate a,c diamide + proton -> Adenosyl cobyrinate diamide + triphosphate(5-)  (cytoplasm)
   Genes: Y974_RS24775

13. adenosylcobyric acid synthase (glutamine-hydrolysing), EC 6.3.5.10
   Adenosyl cobyrinate diamide + 4 ATP + 4 L-glutamine + 4 Water -> adenosyl-cobyric acid + 4 ADP + 4 L-glutamate + 4 proton + 4 hydrogenphosphate  (cytoplasm)
   Genes: Y974_RS15490

14. adenosylcobinamide-phosphate synthase, EC 6.3.1.10
   adenosyl-cobyric acid + 1-Aminopropan-2-ol + ATP -> Adenosyl cobinamide + ADP + proton + hydrogenphosphate  (cytoplasm)
   Genes: Y974_RS15420

15. adenosylcobinamide-phosphate synthase, EC 6.3.1.10
   adenosyl-cobyric acid + D-1-Aminopropan-2-ol O-phosphate + ATP -> Adenosyl cobinamide phosphate + ADP + proton + hydrogenphosphate  (cytoplasm)
   Genes: Y974_RS15420

16. Oxygen Independent coproporphyrinogen-III oxidase, EC 1.3.99.22
   2 S-Adenosyl-L-methionine + Coproporphyrinogen III -> 2 Carbon dioxide + 2 5-Deoxyadenosine + 2 L-methionine + Protoporphyrinogen IX  (cytoplasm)
   Genes: Y974_RS10275

17. protoporphyrinogen oxidase (anaerobic), EC 1.3.3.4
   3 Fumarate + Protoporphyrinogen IX -> Protoporphyrin + 3 Succinate  (cytoplasm)
   Genes: Y974_RS09420

18. L threonine kinase, EC 2.7.1.177
   ATP + L-threonine -> ADP + proton + L-Threonine O-3-phosphate  (cytoplasm)

19. threonine-phosphate decarboxylase, EC 4.1.1.81
   proton + L-Threonine O-3-phosphate -> D-1-Aminopropan-2-ol O-phosphate + Carbon dioxide  (cytoplasm)
   Genes: Y974_RS15295 or WP_002885684.1

20. precorrin-3B C17-methyltransferase, EC 2.1.1.131
   S-Adenosyl-L-methionine + Precorrin 3B -> S-Adenosyl-L-homocysteine + 3 proton + Precorrin 4  (cytoplasm)
   Genes: Y974_RS15450

21. S adenosyl L methionine precorrin 1 C methyltransferase
   S-Adenosyl-L-methionine + Precorrin 1 <-> S-Adenosyl-L-homocysteine + dihydrosirohydrochlorin  (cytoplasm)
   Genes: Y974_RS12335

22. S adenosyl L methionine uroporphyrinogen III C methyltransferase
   S-Adenosyl-L-methionine + Uroporphyrinogen III <-> S-Adenosyl-L-homocysteine + proton + Precorrin 1  (cytoplasm)
   Genes: Y974_RS12335

23. precorrin-2 C20-methyltransferase, EC 2.1.1.130
   S-Adenosyl-L-methionine + dihydrosirohydrochlorin -> S-Adenosyl-L-homocysteine + proton + Precorrin 3 A  (cytoplasm)
   Genes: Y974_RS15465

24. sirohydrochlorin dehydrogenase (NAD), EC 1.3.1.76, 2.1.1.107
   dihydrosirohydrochlorin + Nicotinamide adenine dinucleotide -> proton + Nicotinamide adenine dinucleotide - reduced + sirohydrochlorin  (cytoplasm)

25. sirohydrochlorin cobaltochelatase, irreversible, EC 4.99.1.3
   Co2+ + sirohydrochlorin -> cobalt-precorrin 2 + proton  (cytoplasm)
   Genes: WP_002915626.1 or Y974_RS15460

26. precorrin-2 C20-methyltransferase, EC 2.1.1.130
   S-Adenosyl-L-methionine + cobalt-precorrin 2 -> S-Adenosyl-L-homocysteine + cobalt-precorrin 3 + proton  (cytoplasm)
   Genes: Y974_RS15465

27. precorrin-3B C17-methyltransferase, EC 2.1.1.131
   S-Adenosyl-L-methionine + cobalt-precorrin 3 -> S-Adenosyl-L-homocysteine + cobalt-precorrin 4  (cytoplasm)
   Genes: Y974_RS15450

28. precorrin-4 C11-methyltransferase, EC 2.1.1.133
   S-Adenosyl-L-methionine + cobalt-precorrin 4 -> S-Adenosyl-L-homocysteine + cobalt-precorrin 5 + proton  (cytoplasm)
   Genes: Y974_RS15440

29. precorrin-5 C1-methyltransferase, EC 2.1.1.-
   S-Adenosyl-L-methionine + cobalt-precorrin 5 + Water -> Acetaldehyde + S-Adenosyl-L-homocysteine + cobalt-precorrin 6 + proton  (cytoplasm)

30. Precorrin-5 C1-methyltransferase, step 1
   cobalt-precorrin 5 + Water -> Acetaldehyde + Cobalt-precorrin-5b + proton  (cytoplasm)
   Genes: WP_004151091.1

31. sirohydrochlorin ferrochelatase, EC 2.1.1.107, 1.3.1.76, 4.99.1.4
   Fe2+ + sirohydrochlorin -> 3 proton + Siroheme  (cytoplasm)
   Genes: Y974_RS12335 or Y974_RS15460

32. precorrin-4 C11-methyltransferase, EC 2.1.1.133
   S-Adenosyl-L-methionine + Precorrin 4 -> S-Adenosyl-L-homocysteine + proton + Precorrin 5  (cytoplasm)
   Genes: Y974_RS15440

33. precorrin-8X methylmutase, EC 5.4.1.2
   proton + Precorrin 8 -> Hydrogenobyrinate  (cytoplasm)
   Genes: Y974_RS15425 or Y974_RS02895

34. Hydrogenobyrinate  <=> Hydrogenobyrinate a,c diamide, EC 6.3.5.9, 6.3.5.11
   2 ATP + 2 L-glutamine + Water + Hydrogenobyrinate -> 2 ADP + 2 L-glutamate + proton + Hydrogenobyrinate a,c diamide + Diphosphate  (cytoplasm)
   Genes: WP_002915727.1 or WP_004152029.1

35. alpha-ribazole 5-phosphate phosphatase, EC 3.1.3.-
   N1-(5-Phospho-alpha-D-ribosyl)-5,6-dimethylbenzimidazole + Water -> hydrogenphosphate + N1-(alpha-D-ribosyl)-5,6-dimethylbenzimidazole  (cytoplasm)
   Genes: Y974_RS03095 or WP_002894359.1